# Biosynthesis of cofactors - Pseudomonas atacamensis
KEGG pathway pata01240
Organism: Pseudomonas atacamensis (Prokaryotes > Bacteria > other Gammaproteobacteria > Pseudomonas)
Derived from the reference map by orthology, which does not show that the pathway is active here.
Only part of this genome's gene assignments is listed here.
Class: Pathway map

[Ubiquinone biosynthesis, prokaryotes, chorismate (+ polyprenyl-PP) => ubiquinol (module M00117, complete in this genome)]
Step 1: Chorismate <=> 4-Hydroxybenzoate. 4-Hydroxybenzoate + Pyruvate <=> Chorismate (R01302, EC 4.1.3.40). Catalysed by chorismate lyase: JWU58_01120.
Step 2: 4-Hydroxybenzoate + all-trans-Polyprenyl diphosphate => 4-Hydroxy-3-polyprenylbenzoate. all-trans-Polyprenyl diphosphate + 4-Hydroxybenzoate <=> 4-Hydroxy-3-polyprenylbenzoate + Diphosphate (R05000, EC 2.5.1.39). Catalysed by 4-hydroxybenzoate polyprenyltransferase: ubiA (JWU58_01115).
Step 3: 4-Hydroxy-3-polyprenylbenzoate => 2-Polyprenylphenol. 2-Polyprenylphenol + CO2 <=> 4-Hydroxy-3-polyprenylbenzoate (R04985, EC 4.1.1.98). Catalysed by 4-hydroxy-3-polyprenylbenzoate decarboxylase: ubiD (JWU58_01870); flavin prenyltransferase: ubiX (JWU58_04135).
Step 4: 2-Polyprenylphenol => 2-Polyprenyl-6-hydroxyphenol. 2-Polyprenylphenol + NADPH + H+ + Oxygen <=> 2-Polyprenyl-6-hydroxyphenol + NADP+ + H2O (R08768, EC 1.14.13.240). Catalysed by 2-polyprenylphenol 6-hydroxylase: JWU58_01950.
Step 5: 2-Polyprenyl-6-hydroxyphenol => 2-Polyprenyl-6-methoxyphenol. 2-Polyprenyl-6-hydroxyphenol + S-Adenosyl-L-methionine <=> 2-Polyprenyl-6-methoxyphenol + S-Adenosyl-L-homocysteine (R08769, EC 2.1.1.222). Catalysed by 2-polyprenyl-6-hydroxyphenyl methylase / 3-demethylubiquinone-9 3-methyltransferase: ubiG (JWU58_08510).
Step 6: 2-Polyprenyl-6-methoxyphenol => 2-Methoxy-6-all-trans-polyprenyl-1,4-benzoquinol. 2-Polyprenyl-6-methoxyphenol + Oxygen <=> 2-Methoxy-6-all-trans-polyprenyl-1,4-benzoquinol + H2O (R12658, EC 1.14.13.-). Catalysed by 2-octaprenyl-6-methoxyphenol hydroxylase: ubiH (JWU58_01940).
Step 7: 2-Methoxy-6-all-trans-polyprenyl-1,4-benzoquinol => 5-Methoxy-2-methyl-3-(all-trans-polyprenyl)benzene-1,4-diol. S-Adenosyl-L-methionine + 2-Methoxy-6-all-trans-polyprenyl-1,4-benzoquinol <=> S-Adenosyl-L-homocysteine + 5-Methoxy-2-methyl-3-(all-trans-polyprenyl)benzene-1,4-diol (R09737, EC 2.1.1.201). Catalysed by demethylmenaquinone methyltransferase / 2-methoxy-6-polyprenyl-1,4-benzoquinol methylase: ubiE (JWU58_25475).
Step 8: 5-Methoxy-2-methyl-3-(all-trans-polyprenyl)benzene-1,4-diol => 3-Demethylubiquinol. 5-Methoxy-2-methyl-3-(all-trans-polyprenyl)benzene-1,4-diol + Reduced acceptor + Oxygen <=> 3-Demethylubiquinol + Acceptor + H2O (R12067, EC 1.14.99.60). Catalysed by 3-demethoxyubiquinol 3-hydroxylase: coq7 (JWU58_03465).
Step 9: 3-Demethylubiquinol => Ubiquinol. S-Adenosyl-L-methionine + 3-Demethylubiquinol <=> S-Adenosyl-L-homocysteine + Ubiquinol (R12657, EC 2.1.1.64). Catalysed by 2-polyprenyl-6-hydroxyphenyl methylase / 3-demethylubiquinone-9 3-methyltransferase: ubiG.

[Pyridoxal phosphate biosynthesis, erythrose-4P => pyridoxal-P (module M00124, complete in this genome)]
Step 1: D-Erythrose 4-phosphate <=> 4-Phospho-D-erythronate. D-Erythrose 4-phosphate + NAD+ + H2O <=> 4-Phospho-D-erythronate + NADH + H+ (R01825, EC 1.2.1.72). Catalysed by D-erythrose 4-phosphate dehydrogenase: epd (JWU58_02735).
Step 2: 4-Phospho-D-erythronate <=> 2-Oxo-3-hydroxy-4-phosphobutanoate. 4-Phospho-D-erythronate + NAD+ <=> 2-Oxo-3-hydroxy-4-phosphobutanoate + NADH + H+ (R04210, EC 1.1.1.290). Catalysed by erythronate-4-phosphate dehydrogenase: pdxB (JWU58_09375).
Step 3: 2-Oxo-3-hydroxy-4-phosphobutanoate <=> O-Phospho-4-hydroxy-L-threonine. O-Phospho-4-hydroxy-L-threonine + 2-Oxoglutarate <=> 2-Oxo-3-hydroxy-4-phosphobutanoate + L-Glutamate (R05085, EC 2.6.1.52). Catalysed by phosphoserine aminotransferase: serC (JWU58_08530).
Step 4: O-Phospho-4-hydroxy-L-threonine => 2-Amino-3-oxo-4-phosphonooxybutyrate. O-Phospho-4-hydroxy-L-threonine + NAD+ <=> 2-Amino-3-oxo-4-phosphonooxybutyrate + NADH + H+ (R05681, EC 1.1.1.262). Catalysed by 4-hydroxythreonine-4-phosphate dehydrogenase: pdxA (JWU58_03340).
Step 5: 2-Amino-3-oxo-4-phosphonooxybutyrate => 3-Amino-2-oxopropyl phosphate. 2-Amino-3-oxo-4-phosphonooxybutyrate <=> 3-Amino-2-oxopropyl phosphate + CO2 (R07406, EC 1.1.1.262). Catalysed by 4-hydroxythreonine-4-phosphate dehydrogenase: pdxA.
Step 6: 3-Amino-2-oxopropyl phosphate => Pyridoxine phosphate. 3-Amino-2-oxopropyl phosphate + 1-Deoxy-D-xylulose 5-phosphate <=> Pyridoxine phosphate + Orthophosphate + 2 H2O (R05838, EC 2.6.99.2). Catalysed by pyridoxine 5-phosphate synthase: pdxJ (JWU58_22555).
Step 7: Pyridoxine phosphate => Pyridoxal phosphate. Pyridoxine phosphate + Oxygen <=> Hydrogen peroxide + Pyridoxal phosphate (R00278, EC 1.4.3.5). Catalysed by pyridoxamine 5'-phosphate oxidase: pdxH (JWU58_21390).

[Riboflavin biosynthesis, plants and bacteria, GTP => riboflavin/FMN/FAD (module M00125, complete in this genome)]
Step 1: GTP => 2,5-Diamino-6-(5-phospho-D-ribosylamino)pyrimidin-4(3H)-one. GTP + 4 H2O <=> Formate + 2,5-Diamino-6-(5-phospho-D-ribosylamino)pyrimidin-4(3H)-one + 2 Orthophosphate (R00425, EC 3.5.4.25). Catalysed by GTP cyclohydrolase II: ribA (JWU58_04010).
Step 2: 2,5-Diamino-6-(5-phospho-D-ribosylamino)pyrimidin-4(3H)-one => 5-Amino-6-(5'-phosphoribosylamino)uracil. 2,5-Diamino-6-(5-phospho-D-ribosylamino)pyrimidin-4(3H)-one + H2O <=> 5-Amino-6-(5'-phosphoribosylamino)uracil + Ammonia (R03459, EC 3.5.4.26). Catalysed by diaminohydroxyphosphoribosylaminopyrimidine deaminase / 5-amino-6-(5-phosphoribosylamino)uracil reductase: ribD (JWU58_03970).
Step 3: 5-Amino-6-(5'-phosphoribosylamino)uracil => 5-Amino-6-(5'-phospho-D-ribitylamino)uracil. 5-Amino-6-(5'-phospho-D-ribitylamino)uracil + NADP+ <=> 5-Amino-6-(5'-phosphoribosylamino)uracil + NADPH + H+ (R03458, EC 1.1.1.193). Catalysed by diaminohydroxyphosphoribosylaminopyrimidine deaminase / 5-amino-6-(5-phosphoribosylamino)uracil reductase: ribD.
Step 4: 5-Amino-6-(5'-phospho-D-ribitylamino)uracil => 5-Amino-6-(1-D-ribitylamino)uracil. Reaction R07280.
Step 5: New starting compound: D-Ribulose 5-phosphate => L-3,4-Dihydroxybutan-2-one 4-phosphate. Reaction R07281.
Step 6: 5-Amino-6-(1-D-ribitylamino)uracil + L-3,4-Dihydroxybutan-2-one 4-phosphate => 6,7-Dimethyl-8-(D-ribityl)lumazine. Reaction R04457.
Step 7: 6,7-Dimethyl-8-(D-ribityl)lumazine => Riboflavin. Reaction R00066.
Step 8: Riboflavin => FMN. ATP + Riboflavin <=> ADP + FMN (R00549, EC 2.7.1.26). Catalysed by riboflavin kinase / FMN adenylyltransferase: ribF (JWU58_04755).
Step 9: FMN => FAD. ATP + FMN <=> Diphosphate + FAD (R00161, EC 2.7.7.2). Catalysed by riboflavin kinase / FMN adenylyltransferase: ribF.

[Cobalamin biosynthesis, cobyrinate a,c-diamide => cobalamin (module M00122, complete in this genome)]
Step 1: Cob(II)yrinate a,c diamide => Adenosyl cobyrinate a,c diamide. 2 ATP + 2 Cob(II)yrinate a,c diamide + [Reduced NADPH---hemoprotein reductase] <=> 2 Triphosphate + 2 Adenosyl cobyrinate a,c diamide + [Oxidized NADPH---hemoprotein reductase] (R12184, EC 2.5.1.17). Catalysed by cob(I)alamin adenosyltransferase: cobO (JWU58_19465).
Step 2: Adenosyl cobyrinate a,c diamide => Adenosyl cobyrinate hexaamide. Reaction R05225.
Step 3: Adenosyl cobyrinate hexaamide => Adenosyl cobinamide. Reaction R07302.
Step 4: Adenosyl cobinamide => Adenosyl cobinamide phosphate. Adenosyl cobinamide + ATP <=> Adenosyl cobinamide phosphate + ADP (R05221, EC 2.7.1.156). Catalysed by adenosylcobinamide kinase / adenosylcobinamide-phosphate guanylyltransferase: cobU (JWU58_19435). Alternatively: Adenosyl cobinamide + GTP <=> Adenosyl cobinamide phosphate + GDP (R06558, EC 2.7.1.156). Catalysed by adenosylcobinamide kinase / adenosylcobinamide-phosphate guanylyltransferase: cobU.
Step 5: Adenosyl cobinamide phosphate => Adenosine-GDP-cobinamide. Adenosyl cobinamide phosphate + GTP <=> Adenosine-GDP-cobinamide + Diphosphate (R05222, EC 2.7.7.62). Catalysed by adenosylcobinamide kinase / adenosylcobinamide-phosphate guanylyltransferase: cobU.
Step 6: New starting compound: Dimethylbenzimidazole => N1-(5-Phospho-alpha-D-ribosyl)-5,6-dimethylbenzimidazole. Nicotinate D-ribonucleotide + Dimethylbenzimidazole <=> Nicotinate + N1-(5-Phospho-alpha-D-ribosyl)-5,6-dimethylbenzimidazole + H+ (R04148, EC 2.4.2.21). Catalysed by nicotinate-nucleotide--dimethylbenzimidazole phosphoribosyltransferase: cobT (JWU58_19430).
Step 7: N1-(5-Phospho-alpha-D-ribosyl)-5,6-dimethylbenzimidazole => alpha-Ribazole. Reaction R04594.
Step 8: Adenosine-GDP-cobinamide + alpha-Ribazole => Cobamide coenzyme. Reaction R05223.

[Pimeloyl-ACP biosynthesis, BioC-BioH pathway, malonyl-ACP => pimeloyl-ACP (module M00572, complete in this genome)]
Step 1: Malonyl-[acyl-carrier protein] => Malonyl-[acp] methyl ester. S-Adenosyl-L-methionine + Malonyl-[acyl-carrier protein] <=> S-Adenosyl-L-homocysteine + Malonyl-[acp] methyl ester (R09543, EC 2.1.1.197). Catalysed by malonyl-CoA O-methyltransferase: bioC (JWU58_03145).
Step 2: Malonyl-[acp] methyl ester => 3-Ketoglutaryl-[acp] methyl ester. Reaction R10115.
Step 3: 3-Ketoglutaryl-[acp] methyl ester => 3-Hydroxyglutaryl-[acp] methyl ester. 3-Ketoglutaryl-[acp] methyl ester + NADPH + H+ <=> 3-Hydroxyglutaryl-[acp] methyl ester + NADP+ (R10116, EC 1.1.1.100). Catalysed by 3-oxoacyl-[acyl-carrier protein] reductase: JWU58_18575, fabG (JWU58_25300).
Step 4: 3-Hydroxyglutaryl-[acp] methyl ester => Enoylglutaryl-[acp] methyl ester. 3-Hydroxyglutaryl-[acp] methyl ester <=> Enoylglutaryl-[acp] methyl ester + H2O (R10117, EC 4.2.1.59). Catalysed by 3-hydroxyacyl-[acyl-carrier-protein] dehydratase: fabZ (JWU58_22010).
Step 5: Enoylglutaryl-[acp] methyl ester => Glutaryl-[acp] methyl ester. Reaction R10118.
Step 6: Glutaryl-[acp] methyl ester => 3-Ketopimeloyl-[acp] methyl ester. Reaction R10119.
Step 7: 3-Ketopimeloyl-[acp] methyl ester => 3-Hydroxypimeloyl-[acp] methyl ester. 3-Ketopimeloyl-[acp] methyl ester + NADPH + H+ <=> 3-Hydroxypimeloyl-[acp] methyl ester + NADP+ (R10120, EC 1.1.1.100). Catalysed by 3-oxoacyl-[acyl-carrier protein] reductase: JWU58_18575, fabG.
Step 8: 3-Hydroxypimeloyl-[acp] methyl ester => Enoylpimeloyl-[acp] methyl ester. 3-Hydroxypimeloyl-[acp] methyl ester <=> Enoylpimeloyl-[acp] methyl ester + H2O (R10121, EC 4.2.1.59). Catalysed by 3-hydroxyacyl-[acyl-carrier-protein] dehydratase: fabZ.
Step 9: Enoylpimeloyl-[acp] methyl ester => Pimeloyl-[acyl-carrier protein] methyl ester. Reaction R10122.
Step 10: Pimeloyl-[acyl-carrier protein] methyl ester => Pimeloyl-[acyl-carrier protein]. Reaction R09725.

[Biotin biosynthesis, pimeloyl-ACP/CoA => biotin (module M00123, complete in this genome)]
Step 1: Pimeloyl-[acyl-carrier protein] => 8-Amino-7-oxononanoate. Pimeloyl-[acyl-carrier protein] + L-Alanine <=> 8-Amino-7-oxononanoate + Acyl-carrier protein + CO2 (R10124, EC 2.3.1.47). Catalysed by 8-amino-7-oxononanoate synthase: bioF (JWU58_03135).
Step 2: New starting compound: Pimeloyl-CoA => 8-Amino-7-oxononanoate. Pimeloyl-CoA + L-Alanine <=> 8-Amino-7-oxononanoate + CoA + CO2 (R03210, EC 2.3.1.47). Catalysed by 8-amino-7-oxononanoate synthase: bioF.
Step 3: 8-Amino-7-oxononanoate => 7,8-Diaminononanoate. Reaction R03231.
Step 4: 7,8-Diaminononanoate => Dethiobiotin. ATP + 7,8-Diaminononanoate + CO2 <=> ADP + Orthophosphate + Dethiobiotin (R03182, EC 6.3.3.3). Catalysed by dethiobiotin synthetase: bioD (JWU58_03150).
Step 5: Dethiobiotin => Biotin. Dethiobiotin + Sulfur donor + 2 S-Adenosyl-L-methionine + 2 e- + 2 H+ <=> Biotin + 2 L-Methionine + 2 5'-Deoxyadenosine (R01078, EC 2.8.1.6). Catalysed by biotin synthase: bioB (JWU58_03130).

[Lipoic acid biosynthesis, plants and bacteria, octanoyl-ACP => dihydrolipoyl-E2/H (module M00881, complete in this genome)]
Step 1: Octanoyl-[acp] => [Lipoyl-carrier protein E2]-N6-octanoyl-L-lysine. Octanoyl-[acp] + Lipoyl-carrier protein E2 <=> [Lipoyl-carrier protein E2]-N6-octanoyl-L-lysine + Acyl-carrier protein (R12427, EC 2.3.1.181). Catalysed by lipoyl(octanoyl) transferase: lipB (JWU58_04260).
Step 2: [Lipoyl-carrier protein E2]-N6-octanoyl-L-lysine => Enzyme N6-(dihydrolipoyl)lysine. [Lipoyl-carrier protein E2]-N6-octanoyl-L-lysine + [Fe-S] cluster scaffold protein carrying a [4Fe-4S]2+ cluster + 2 S-Adenosyl-L-methionine + 2 Reduced [2Fe-2S] ferredoxin + 8 H+ <=> Enzyme N6-(dihydrolipoyl)lysine + [Fe-S] cluster scaffold protein + 2 Hydrogen sulfide + 4 Fe2+ + 2 L-Methionine + 2 5'-Deoxyadenosine + 2 Oxidized [2Fe-2S] ferredoxin (R12423, EC 2.8.1.8). Catalysed by lipoyl synthase: lipA (JWU58_04265).
Step 3: From the substrate of step 1: Octanoyl-[acp] => [Glycine cleavage system H]-N6-octanoyl-L-lysine. Octanoyl-[acp] + Glycine cleavage system H <=> [Glycine cleavage system H]-N6-octanoyl-L-lysine + Acyl-carrier protein (R12428, EC 2.3.1.181). Catalysed by lipoyl(octanoyl) transferase: lipB.
Step 4: [Glycine cleavage system H]-N6-octanoyl-L-lysine => Dihydrolipoylprotein. [Glycine cleavage system H]-N6-octanoyl-L-lysine + [Fe-S] cluster scaffold protein carrying a [4Fe-4S]2+ cluster + 2 S-Adenosyl-L-methionine + 2 Reduced [2Fe-2S] ferredoxin + 8 H+ <=> Dihydrolipoylprotein + [Fe-S] cluster scaffold protein + 2 Hydrogen sulfide + 4 Fe2+ + 2 L-Methionine + 2 5'-Deoxyadenosine + 2 Oxidized [2Fe-2S] ferredoxin (R12424, EC 2.8.1.8). Catalysed by lipoyl synthase: lipA.

[Adenine ribonucleotide biosynthesis, IMP => ADP,ATP (module M00049, complete in this genome)]
Step 1: IMP => N6-(1,2-Dicarboxyethyl)-AMP. Reaction R01135.
Step 2: N6-(1,2-Dicarboxyethyl)-AMP => AMP. N6-(1,2-Dicarboxyethyl)-AMP <=> Fumarate + AMP (R01083, EC 4.3.2.2). Catalysed by adenylosuccinate lyase: purB (JWU58_10655).
Step 3: AMP => ADP. ATP + AMP <=> 2 ADP (R00127, EC 2.7.4.3). Catalysed by adenylate kinase: adk (JWU58_22210).
Step 4: ADP => ATP. ATP + NDP <=> ADP + Nucleoside triphosphate (R00331, EC 2.7.4.6). Catalysed by nucleoside-diphosphate kinase: ndk (JWU58_05985).

[Coenzyme A biosynthesis, pantothenate => CoA (module M00120, complete in this genome)]
Step 1: Pantothenate => D-4'-Phosphopantothenate. Reaction R03018.
Step 2: D-4'-Phosphopantothenate => (R)-4'-Phosphopantothenoyl-L-cysteine. CTP + D-4'-Phosphopantothenate + L-Cysteine <=> CMP + Diphosphate + (R)-4'-Phosphopantothenoyl-L-cysteine (R04231, EC 6.3.2.5). Catalysed by phosphopantothenoylcysteine decarboxylase / phosphopantothenate---cysteine ligase: coaBC (JWU58_01465).
Step 3: (R)-4'-Phosphopantothenoyl-L-cysteine => Pantetheine 4'-phosphate. (R)-4'-Phosphopantothenoyl-L-cysteine <=> Pantetheine 4'-phosphate + CO2 (R03269, EC 4.1.1.36). Catalysed by phosphopantothenoylcysteine decarboxylase / phosphopantothenate---cysteine ligase: coaBC.
Step 4: Pantetheine 4'-phosphate => Dephospho-CoA. ATP + Pantetheine 4'-phosphate <=> Diphosphate + Dephospho-CoA (R03035, EC 2.7.7.3). Catalysed by pantetheine-phosphate adenylyltransferase: coaD (JWU58_02335).
Step 5: Dephospho-CoA => CoA. Reaction R00130.

[Heme biosynthesis, plants and bacteria, glutamate => heme (module M00121, partly present)]
Step 1: L-Glutamate => L-Glutamyl-tRNA(Glu). Reaction R05578.
Step 2: L-Glutamyl-tRNA(Glu) => (S)-4-Amino-5-oxopentanoate. Reaction R04109.
Step 3: (S)-4-Amino-5-oxopentanoate => 5-Aminolevulinate. 5-Aminolevulinate <=> (S)-4-Amino-5-oxopentanoate (R02272, EC 5.4.3.8). Catalysed by glutamate-1-semialdehyde 2,1-aminomutase: hemL (JWU58_04345).
Step 4: 5-Aminolevulinate => Porphobilinogen. 2 5-Aminolevulinate <=> Porphobilinogen + 2 H2O (R00036, EC 4.2.1.24). Catalysed by porphobilinogen synthase: hemB (JWU58_01815), hemB (JWU58_09980).
Step 5: Porphobilinogen => Hydroxymethylbilane. 4 Porphobilinogen + H2O <=> Hydroxymethylbilane + 4 Ammonia (R00084, EC 2.5.1.61). Catalysed by hydroxymethylbilane synthase: hemC (JWU58_01715).
Step 6: Hydroxymethylbilane => Uroporphyrinogen III. Reaction R03165.
Step 7: Uroporphyrinogen III => Coproporphyrinogen III. Uroporphyrinogen III <=> Coproporphyrinogen III + 4 CO2 (R03197, EC 4.1.1.37). Catalysed by uroporphyrinogen decarboxylase: hemE (JWU58_25335).
Step 8: Coproporphyrinogen III => Protoporphyrinogen IX. Coproporphyrinogen III + Oxygen <=> Protoporphyrinogen IX + 2 CO2 + 2 H2O (R03220, EC 1.3.3.3). Catalysed by coproporphyrinogen III oxidase: hemF (JWU58_00460). Alternatively: Coproporphyrinogen III + 2 S-Adenosyl-L-methionine <=> Protoporphyrinogen IX + 2 CO2 + 2 L-Methionine + 2 5'-Deoxyadenosine (R06895, EC 1.3.98.3). Catalysed by oxygen-independent coproporphyrinogen III oxidase: hemN (JWU58_18265).
Step 9: Protoporphyrinogen IX => Protoporphyrin. Protoporphyrinogen IX + 3 Acceptor <=> Protoporphyrin + 3 Reduced acceptor (R12605, EC 1.3.99.-). Catalysed by protoporphyrinogen IX oxidase: hemJ (JWU58_03490).
Step 10: Protoporphyrin => Heme. Protoporphyrin + Fe2+ <=> Heme + 2 H+ (R00310, EC 4.98.1.1). Catalysed by protoporphyrin/coproporphyrin ferrochelatase: hemH (JWU58_05390).

[Cobalamin biosynthesis, aerobic, uroporphyrinogen III => precorrin 2 => cobyrinate a,c-diamide (module M00925, partly present)]
Step 1: Uroporphyrinogen III => Precorrin 2. 2 S-Adenosyl-L-methionine + Uroporphyrinogen III <=> 2 S-Adenosyl-L-homocysteine + Precorrin 2 (R03194, EC 2.1.1.107). Catalysed by uroporphyrin-III C-methyltransferase / precorrin-2 dehydrogenase / sirohydrochlorin ferrochelatase: cobA (JWU58_10740); uroporphyrin-III C-methyltransferase: cobA (JWU58_18450); uroporphyrin-III C-methyltransferase: JWU58_01720.
Step 2: Precorrin 2 => Precorrin 3A. S-Adenosyl-L-methionine + Precorrin 2 <=> S-Adenosyl-L-homocysteine + Precorrin 3A + H+ (R03948, EC 2.1.1.130). Catalysed by precorrin-2/cobalt-factor-2 C20-methyltransferase: JWU58_24365.
Step 3: Precorrin 3A => Precorrin 3B. Precorrin 3A + Oxygen + NADH + H+ <=> Precorrin 3B + NAD+ + H2O (R05217, EC 1.14.13.83). Catalysed by precorrin-3B synthase: cobG (JWU58_24375).
Step 4: Precorrin 3B => Precorrin 4. S-Adenosyl-L-methionine + Precorrin 3B <=> S-Adenosyl-L-homocysteine + Precorrin 4 (R05180, EC 2.1.1.131). Catalysed by cobalt-precorrin 5A hydrolase / cobalt-factor III methyltransferase / precorrin-3B C17-methyltransferase: cobJ (JWU58_24360).
Step 5: Precorrin 4 => Precorrin 5. S-Adenosyl-L-methionine + Precorrin 4 <=> S-Adenosyl-L-homocysteine + Precorrin 5 (R05181, EC 2.1.1.133). Catalysed by precorrin-4/cobalt-precorrin-4 C11-methyltransferase: cobM (JWU58_15130).
Step 6: Precorrin 5 => Precorrin 6X. Reaction R05219.
Step 7: Precorrin 6X => Precorrin 6Y. Reaction R05150.
Step 8: Precorrin 6Y => Precorrin 8X. 2 S-Adenosyl-L-methionine + Precorrin 6Y <=> 2 S-Adenosyl-L-homocysteine + Precorrin 8X + CO2 (R05149, EC 2.1.1.132). Catalysed by precorrin-6B C5,15-methyltransferase / cobalt-precorrin-6B C5,C15-methyltransferase: cbiE (JWU58_24395).
Step 9: Precorrin 8X => Hydrogenobyrinate. Reaction R05177.
Step 10: Hydrogenobyrinate => Hydrogenobyrinate a,c diamide. Reaction R05224.
Step 11: Hydrogenobyrinate a,c diamide => Cob(II)yrinate a,c diamide. Hydrogenobyrinate a,c diamide + Cobalt ion + ATP + H2O <=> Cob(II)yrinate a,c diamide + Orthophosphate + ADP + H+ (R05227, EC 6.6.1.2). Catalysed by cobaltochelatase CobN: cobN (JWU58_15105).

[Siroheme biosynthesis, glutamyl-tRNA => siroheme (module M00846, partly present)]
Step 1: L-Glutamyl-tRNA(Glu) => (S)-4-Amino-5-oxopentanoate. Reaction R04109.
Step 2: (S)-4-Amino-5-oxopentanoate => 5-Aminolevulinate. Reaction R02272 (hemL), as in step 3 of module M00121.
Step 3: 5-Aminolevulinate => Porphobilinogen. Reaction R00036 (hemB), as in step 4 of module M00121.
Step 4: Porphobilinogen => Hydroxymethylbilane. Reaction R00084 (hemC), as in step 5 of module M00121.
Step 5: Hydroxymethylbilane => Uroporphyrinogen III. Reaction R03165.
Step 6: Uroporphyrinogen III => Precorrin 2. Reaction R03194 (cobA, JWU58_01720), as in step 1 of module M00925.
Step 7: Precorrin 2 => Sirohydrochlorin. Precorrin 2 + NAD+ <=> Sirohydrochlorin + NADH + H+ (R03947, EC 1.3.1.76). Catalysed by uroporphyrin-III C-methyltransferase / precorrin-2 dehydrogenase / sirohydrochlorin ferrochelatase: cobA.
Step 8: Sirohydrochlorin => Siroheme. Siroheme + 2 H+ <=> Fe2+ + Sirohydrochlorin (R02864, EC 4.99.1.4). Catalysed by uroporphyrin-III C-methyltransferase / precorrin-2 dehydrogenase / sirohydrochlorin ferrochelatase: cobA.

[NAD biosynthesis, aspartate => quinolinate => NAD (module M00115, partly present)]
Step 1: L-Aspartate => Iminoaspartate. L-Aspartate + Oxygen <=> Iminoaspartate + Hydrogen peroxide (R00481, EC 1.4.3.16). Catalysed by L-aspartate oxidase: nadB (JWU58_20825).
Step 2: Iminoaspartate => Quinolinate. Quinolinate + 2 H2O + Orthophosphate <=> Iminoaspartate + Glycerone phosphate (R04292, EC 2.5.1.72). Catalysed by quinolinate synthase: nadA (JWU58_06995).
Step 3: Quinolinate => Nicotinate D-ribonucleotide. Reaction R03348.
Step 4: Nicotinate D-ribonucleotide => Deamino-NAD+. ATP + Nicotinate D-ribonucleotide <=> Diphosphate + Deamino-NAD+ (R03005, EC 2.7.7.18). Catalysed by nicotinate-nucleotide adenylyltransferase: nadD (JWU58_04215).
Step 5: Deamino-NAD+ => NAD+. ATP + Deamino-NAD+ + Ammonia <=> AMP + Diphosphate + NAD+ (R00189, EC 6.3.1.5). Catalysed by NAD+ synthase: nadE (JWU58_24640).

[Pyrimidine ribonucleotide biosynthesis, UMP => UDP/UTP,CDP/CTP (module M00052, partly present)]
Step 1: UMP <=> UDP. ATP + UMP <=> ADP + UDP (R00158, EC 2.7.4.22). Catalysed by uridylate kinase: pyrH (JWU58_22055).
Step 2: UDP <=> UTP. ATP + UDP <=> ADP + UTP (R00156, EC 2.7.4.6). Catalysed by nucleoside-diphosphate kinase: ndk.
Step 3: UTP => CTP. Reaction R00571 or R00573.
Step 4: CTP <=> CDP. ATP + CDP <=> ADP + CTP (R00570, EC 2.7.4.6). Catalysed by nucleoside-diphosphate kinase: ndk.

[Further reactions]
Cobalt-sirohydrochlorin => Cobalt-factor III. Cobalt-sirohydrochlorin + S-Adenosyl-L-methionine <=> Cobalt-factor III + S-Adenosyl-L-homocysteine (R05808, EC 2.1.1.151). Catalysed by precorrin-2/cobalt-factor-2 C20-methyltransferase: JWU58_24365.
Cobalt-factor III => Cobalt-precorrin 4. S-Adenosyl-L-methionine + Cobalt-factor III + Reduced acceptor <=> S-Adenosyl-L-homocysteine + Cobalt-precorrin 4 + Acceptor (R11580, EC 2.1.1.272). Catalysed by cobalt-precorrin 5A hydrolase / cobalt-factor III methyltransferase / precorrin-3B C17-methyltransferase: cobJ.
Cobalt-precorrin 4 => Cobalt-precorrin 5A. Cobalt-precorrin 4 + S-Adenosyl-L-methionine <=> Cobalt-precorrin 5A + S-Adenosyl-L-homocysteine (R05810, EC 2.1.1.271). Catalysed by precorrin-4/cobalt-precorrin-4 C11-methyltransferase: cobM.
Cobalt-precorrin 5A => Cobalt-precorrin 5B. Cobalt-precorrin 5A + H2O <=> Cobalt-precorrin 5B + Acetaldehyde (R07772, EC 3.7.1.12). Catalysed by cobalt-precorrin 5A hydrolase / cobalt-factor III methyltransferase / precorrin-3B C17-methyltransferase: cobJ.
Cobalt-dihydro-precorrin 6 => Cobalt-precorrin 7. Cobalt-dihydro-precorrin 6 + S-Adenosyl-L-methionine <=> Cobalt-precorrin 7 + S-Adenosyl-L-homocysteine + CO2 (R07774, EC 2.1.1.196). Catalysed by precorrin-6B C5,15-methyltransferase / cobalt-precorrin-6B C5,C15-methyltransferase: cbiE.
Cobalt-precorrin 7 => Cobalt-precorrin 8. Cobalt-precorrin 7 + S-Adenosyl-L-methionine <=> Cobalt-precorrin 8 + S-Adenosyl-L-homocysteine (R07775, EC 2.1.1.289). Catalysed by precorrin-6B C5,15-methyltransferase / cobalt-precorrin-6B C5,C15-methyltransferase: cbiE.
1,4-Dihydroxy-2-naphthoyl-CoA => 1,4-Dihydroxy-2-naphthoate. 1,4-Dihydroxy-2-naphthoyl-CoA + H2O <=> 1,4-Dihydroxy-2-naphthoate + CoA (R07262, EC 3.1.2.28). Catalysed by 1,4-dihydroxy-2-naphthoyl-CoA hydrolase: JWU58_07895.
Adenylyl-[sulfur-carrier protein] => Thiocarboxy-[sulfur-carrier protein]. [Enzyme]-S-sulfanylcysteine + Adenylyl-[sulfur-carrier protein] + Reduced acceptor <=> AMP + Thiocarboxy-[sulfur-carrier protein] + [Enzyme]-cysteine + Acceptor (R07461, EC 2.8.1.4). Catalysed by tRNA uracil 4-sulfurtransferase: thiI (JWU58_25655).
Aminoimidazole ribotide => 4-Amino-2-methyl-5-(phosphooxymethyl)pyrimidine. Aminoimidazole ribotide + S-Adenosyl-L-methionine <=> 4-Amino-2-methyl-5-(phosphooxymethyl)pyrimidine + 5'-Deoxyadenosine + L-Methionine + Formate + CO (R03472, EC 4.1.99.17). Catalysed by phosphomethylpyrimidine synthase: thiC (JWU58_24950).
Thiamin monophosphate => Thiamin diphosphate. ATP + Thiamin monophosphate <=> ADP + Thiamin diphosphate (R00617, EC 2.7.4.16). Catalysed by thiamine-monophosphate kinase: thiL (JWU58_03995).
Demethylmenaquinol => Menaquinol. Demethylmenaquinol + S-Adenosyl-L-methionine <=> Menaquinol + S-Adenosyl-L-homocysteine (R09736, EC 2.1.1.163). Catalysed by demethylmenaquinone methyltransferase / 2-methoxy-6-polyprenyl-1,4-benzoquinol methylase: ubiE.
Coproporphyrin III => Fe-coproporphyrin III. Fe-coproporphyrin III + 2 H+ <=> Coproporphyrin III + Fe2+ (R11329, EC 4.99.1.9). Catalysed by protoporphyrin/coproporphyrin ferrochelatase: hemH.
Glycine => Iminoglycine. Glycine + Oxygen <=> Iminoglycine + Hydrogen peroxide (R07463, EC 1.4.3.19). Catalysed by glycine oxidase: thiO (JWU58_04815).
7,8-Dihydroneopterin => 6-(Hydroxymethyl)-7,8-dihydropterin. 7,8-Dihydroneopterin <=> Glycolaldehyde + 6-(Hydroxymethyl)-7,8-dihydropterin (R03504, EC 4.1.2.25). Catalysed by 7,8-dihydroneopterin aldolase/epimerase/oxygenase: folB (JWU58_03290).
6-(Hydroxymethyl)-7,8-dihydropterin => Dihydropteroate. 6-(Hydroxymethyl)-7,8-dihydropterin + 4-Aminobenzoate <=> Dihydropteroate + H2O (R03066, EC 2.5.1.15). Catalysed by dihydropteroate synthase: folP (JWU58_23655).
6-Hydroxymethyl-7,8-dihydropterin diphosphate => Dihydropteroate. 6-Hydroxymethyl-7,8-dihydropterin diphosphate + 4-Aminobenzoate <=> Diphosphate + Dihydropteroate (R03067, EC 2.5.1.15). Catalysed by dihydropteroate synthase: folP.
Dihydropteroate => Dihydrofolate. ATP + Dihydropteroate + L-Glutamate <=> ADP + Orthophosphate + Dihydrofolate (R02237, EC 6.3.2.12, 6.3.2.17). Catalysed by dihydrofolate synthase / folylpolyglutamate synthase: folC (JWU58_17820).
D-Glucose 1-phosphate => UDP-glucose. UTP + D-Glucose 1-phosphate <=> Diphosphate + UDP-glucose (R00289, EC 2.7.7.9). Catalysed by UTP--glucose-1-phosphate uridylyltransferase: galU (JWU58_09635), galU (JWU58_12550).
UDP-glucose => UDP-glucuronate. UDP-glucose + H2O + 2 NAD+ <=> UDP-glucuronate + 2 NADH + 2 H+ (R00286, EC 1.1.1.22). Catalysed by UDPglucose 6-dehydrogenase: JWU58_13630, JWU58_14495, JWU58_16955.
3-Methyl-2-oxobutanoic acid => 2-Dehydropantoate. 5,10-Methylenetetrahydrofolate + 3-Methyl-2-oxobutanoic acid + H2O <=> Tetrahydrofolate + 2-Dehydropantoate (R01226, EC 2.1.2.11). Catalysed by 3-methyl-2-oxobutanoate hydroxymethyltransferase: panB (JWU58_04975).
L-Glutamine => Carbamoyl phosphate. 2 ATP + L-Glutamine + HCO3- + H2O <=> 2 ADP + Orthophosphate + L-Glutamate + Carbamoyl phosphate (R00575, EC 6.3.5.5). Catalysed by carbamoyl-phosphate synthase large subunit: carB (JWU58_23685); carbamoyl-phosphate synthase small subunit: carA (JWU58_23690).
Orotate + 5-Phospho-alpha-D-ribose 1-diphosphate => Orotidine 5'-phosphate. Orotidine 5'-phosphate + Diphosphate <=> Orotate + 5-Phospho-alpha-D-ribose 1-diphosphate (R01870, EC 2.4.2.10). Catalysed by orotate phosphoribosyltransferase: pyrE (JWU58_01435).
Orotidine 5'-phosphate => UMP. Orotidine 5'-phosphate <=> UMP + CO2 (R00965, EC 4.1.1.23). Catalysed by orotidine-5'-phosphate decarboxylase: pyrF (JWU58_07930).
(8S)-3',8-Cyclo-7,8-dihydroguanosine 5'-triphosphate => Precursor Z. (8S)-3',8-Cyclo-7,8-dihydroguanosine 5'-triphosphate + H2O <=> Precursor Z + Diphosphate (R11372, EC 4.6.1.17). Catalysed by cyclic pyranopterin monophosphate synthase: moaC (JWU58_22730).
Precursor Z => Molybdopterin. Precursor Z + 2 Thiocarboxy-[sulfur-carrier protein] <=> Molybdopterin + 2 Sulfur-carrier protein (R09395, EC 2.8.1.12). Catalysed by molybdopterin synthase catalytic subunit: moaE (JWU58_22720).
Molybdopterin => Adenylated molybdopterin. ATP + Molybdopterin <=> Diphosphate + Adenylated molybdopterin (R09726, EC 2.7.7.75). Catalysed by molybdopterin adenylyltransferase: moaB (JWU58_09050).
8-Amino-7-(carboxyamino)nonanoate => Dethiobiotin. 8-Amino-7-(carboxyamino)nonanoate + ATP <=> Dethiobiotin + ADP + Orthophosphate (R12934, EC 6.3.3.3). Catalysed by dethiobiotin synthetase: bioD.
5,10-Methylenetetrahydrofolate <=> 5,10-Methenyltetrahydrofolate. 5,10-Methylenetetrahydrofolate + NADP+ <=> 5,10-Methenyltetrahydrofolate + NADPH (R01220, EC 1.5.1.5). Catalysed by methylenetetrahydrofolate dehydrogenase (NADP+) / methenyltetrahydrofolate cyclohydrolase: folD (JWU58_10245).
5,10-Methenyltetrahydrofolate <=> 10-Formyltetrahydrofolate. 5,10-Methenyltetrahydrofolate + H2O <=> 10-Formyltetrahydrofolate + H+ (R01655, EC 3.5.4.9). Catalysed by methylenetetrahydrofolate dehydrogenase (NADP+) / methenyltetrahydrofolate cyclohydrolase: folD.
gamma-L-Glutamyl-L-cysteine => Glutathione. ATP + gamma-L-Glutamyl-L-cysteine + Glycine <=> ADP + Orthophosphate + Glutathione (R00497, EC 6.3.2.3). Catalysed by glutathione synthase: gshB (JWU58_02530).
7,8-Dihydroneopterin 3'-triphosphate => 7,8-Dihydroneopterin. 7,8-Dihydroneopterin 3'-triphosphate + 3 H2O <=> 7,8-Dihydroneopterin + 3 Orthophosphate (R04620, EC 3.1.3.1). Catalysed by alkaline phosphatase D: JWU58_23520, JWU58_25100.
Chorismate => 4-Amino-4-deoxychorismate. Chorismate + L-Glutamine <=> 4-Amino-4-deoxychorismate + L-Glutamate (R01716, EC 2.6.1.85). Catalysed by para-aminobenzoate synthetase component I: pabB (JWU58_18545).
4-Amino-4-deoxychorismate => 4-Aminobenzoate. 4-Amino-4-deoxychorismate <=> 4-Aminobenzoate + Pyruvate (R05553, EC 4.1.3.38). Catalysed by 4-amino-4-deoxychorismate lyase: pabC (JWU58_08160).
Phylloquinone => Phylloquinol. Phylloquinone + NADH + H+ <=> Phylloquinol + NAD+ (R03816, EC 1.6.5.2). Catalysed by NAD(P)H dehydrogenase (quinone): JWU58_13375; NAD(P)H dehydrogenase (quinone): wrbA (JWU58_07770).
Heme O => Heme A. Heme O + H2O + 2 Acceptor <=> Heme A + 2 Reduced acceptor (R07412, EC 1.17.99.9). Catalysed by heme a synthase: JWU58_00230.
GTP => 7,8-Dihydroneopterin 3'-triphosphate. GTP + H2O <=> 7,8-Dihydroneopterin 3'-triphosphate + Formate (R00424, EC 3.5.4.16). Catalysed by GTP cyclohydrolase IA: folE (JWU58_13365), folE (JWU58_19080); GTP cyclohydrolase IB: JWU58_00840.
7,8-Dihydroneopterin 3'-triphosphate => 6-Pyruvoyltetrahydropterin. 7,8-Dihydroneopterin 3'-triphosphate <=> 6-Pyruvoyltetrahydropterin + Triphosphate (R04286, EC 4.2.3.12). Catalysed by 6-pyruvoyltetrahydropterin/6-carboxytetrahydropterin synthase: queD (JWU58_09845).
Menaquinone => Menaquinol. Menaquinone + H+ + NADH <=> Menaquinol + NAD+ (R02964, EC 1.6.5.2). Catalysed by NAD(P)H dehydrogenase (quinone): JWU58_13375; NAD(P)H dehydrogenase (quinone): wrbA.
Tetrahydrofolate <=> THF-L-glutamate. ATP + Tetrahydrofolate + L-Glutamate <=> ADP + Orthophosphate + THF-L-glutamate (R00942, EC 6.3.2.17). Catalysed by dihydrofolate synthase / folylpolyglutamate synthase: folC.
UDP-glucuronate <=> UDP-D-galacturonate (R01385, EC 5.1.3.6). Catalysed by UDP-glucuronate 4-epimerase: JWU58_14465, JWU58_16960.
Enzyme N6-(dihydrolipoyl)lysine <=> Enzyme N6-(lipoyl)lysine. Enzyme N6-(dihydrolipoyl)lysine + NAD+ <=> Enzyme N6-(lipoyl)lysine + NADH + H+ (R07618, EC 1.8.1.4). Catalysed by dihydrolipoyl dehydrogenase: lpdA (JWU58_00785), lpdA (JWU58_11090), lpdA (JWU58_19590).
Pyridoxal <=> Pyridoxal phosphate. ATP + Pyridoxal <=> ADP + Pyridoxal phosphate (R00174, EC 2.7.1.35). Catalysed by pyridoxine kinase: pdxY (JWU58_00875).
Nicotinamide => Nicotinate. Nicotinamide + H2O <=> Nicotinate + Ammonia (R01268, EC 3.5.1.19). Catalysed by nicotinamidase/pyrazinamidase: pncA (JWU58_12700).
Nicotinate => Nicotinate D-ribonucleotide. Nicotinate D-ribonucleotide + Diphosphate + ADP + Orthophosphate <=> Nicotinate + 5-Phospho-alpha-D-ribose 1-diphosphate + ATP + H2O + H+ (R01724, EC 6.3.4.21). Catalysed by nicotinate phosphoribosyltransferase: pncB (JWU58_24635).
Cob(I)alamin => Cobamide coenzyme. ATP + Cob(I)alamin <=> Triphosphate + Cobamide coenzyme (R01492, EC 2.5.1.17). Catalysed by cob(I)alamin adenosyltransferase: cobO.
Pyridoxine <=> Pyridoxine phosphate. ATP + Pyridoxine <=> ADP + Pyridoxine phosphate (R01909, EC 2.7.1.35). Catalysed by pyridoxine kinase: pdxY.
3-(4-Hydroxyphenyl)pyruvate => Homogentisate. 3-(4-Hydroxyphenyl)pyruvate + Oxygen <=> Homogentisate + CO2 (R02521, EC 1.13.11.27). Catalysed by 4-hydroxyphenylpyruvate dioxygenase: hppD (JWU58_12600).
Reduced FMN => Dimethylbenzimidazole. Reduced FMN + Oxygen <=> Dimethylbenzimidazole + D-Erythrose 4-phosphate + H2O (R09083, EC 1.13.11.79). Catalysed by 5,6-dimethylbenzimidazole synthase: bluB (JWU58_19455).
THF-polyglutamate <=> THF-polyglutamate. ATP + THF-polyglutamate(n) + L-Glutamate <=> ADP + Orthophosphate + THF-polyglutamate(n+1) (R04241, EC 6.3.2.17). Catalysed by dihydrofolate synthase / folylpolyglutamate synthase: folC.

[Other genes on the map]
folK (JWU58_03295): 2-amino-4-hydroxy-6-hydroxymethyldihydropteridine diphosphokinase [K00950; EC 2.7.6.3]
folK (JWU58_04980): 2-amino-4-hydroxy-6-hydroxymethyldihydropteridine diphosphokinase [K00950; EC 2.7.6.3]

[Modules complete in this genome]
Riboflavin biosynthesis, plants and bacteria, GTP => riboflavin/FMN/FAD (M00125)
Adenine ribonucleotide biosynthesis, IMP => ADP,ATP (M00049)
Ubiquinone biosynthesis, prokaryotes, chorismate (+ polyprenyl-PP) => ubiquinol (M00117)
Coenzyme A biosynthesis, pantothenate => CoA (M00120)
Cobalamin biosynthesis, cobyrinate a,c-diamide => cobalamin (M00122)
Biotin biosynthesis, pimeloyl-ACP/CoA => biotin (M00123)
Pyridoxal phosphate biosynthesis, erythrose-4P => pyridoxal-P (M00124)
Pimeloyl-ACP biosynthesis, BioC-BioH pathway, malonyl-ACP => pimeloyl-ACP (M00572)
Lipoic acid biosynthesis, plants and bacteria, octanoyl-ACP => dihydrolipoyl-E2/H (M00881)
